L_lactis_310 (DriesClose/Validation-PaRMMoSaHN): succinate to plastoquinol oxidase
Organism: an organism or community that the file does not name
6 reactions and 4 genes.

1. fumarate reductase, EC 1.3.5.1
   Fumarate + Menaquinol 8 → Succinate + Menaquinone 8  (cytosol)
   Genes: (MAHDIM_02485 or MAHDIM_07070 or MAHDIM_07075) and MAHDIM_06420

2. fumarate reductase complex (i.e. FRD, involved in anaerobic respiration, repressed in aerobic respiration), EC 1.3.5.1
   Succinate + Ubiquinone-8 → Fumarate + Ubiquinol-8  (cytosol)

3. fumarate reductase, EC 1.3.5.1
   Fumarate + 2-Demethylmenaquinol 8 → Succinate + 2-Demethylmenaquinone 8  (cytosol)
   Genes: (MAHDIM_02485 or MAHDIM_07070 or MAHDIM_07075) and MAHDIM_06420

4. Succinic dehydrogenase, EC 1.3.5.1
   Succinate + Ubiquinone-6 → Fumarate + Ubiquinol-6  (cytosol)

5. succinate dehydrogenase (menaquinol 7:0 proton), EC 1.3.5.1
   Fumarate [cytosol] + mql7 [extracellular space] ⇌ Succinate [cytosol] + Menaquinone 7 [extracellular space]
   Genes: (MAHDIM_02485 or MAHDIM_07070 or MAHDIM_07075) and MAHDIM_06420

6. succinate dehydrogenase (methylmenaquinol 7: 0proton), EC 1.3.5.1
   Fumarate [cytosol] + methymenaquinol 7 [extracellular space] → Succinate [cytosol] + methylmenaquinone 7 [extracellular space]
   Genes: (MAHDIM_02485 or MAHDIM_07070 or MAHDIM_07075) and MAHDIM_06420